Glutamate metabolism in Salmonella enterica subsp enterica serovar Stanley str 06 0538
Subsystem of AGORA2 Salmonella enterica subsp enterica serovar Stanley str 06 0538, a genome-scale metabolic model of Salmonella enterica subsp enterica serovar Stanley str 06 0538, version 2.01. It holds 13 reactions and 19 genes.

reaction | equation | compartment | EC | gene rule | PMID
GLUHL: D-Glutamate hydro-lyase (cyclizing) | D-Glutamate <=> 5-Oxo-D-proline + H2O | cytosol | - | L096_RS0100085 | -
GLUR: glutamate racemase | D-Glutamate <=> L-glutamate | cytosol | 5.1.1.3 | 1328332.3.1434.peg | -
ALATA_L: L-Alanine Transaminase | 2-Oxoglutarate + L-alanine <=> L-glutamate + Pyruvate | cytosol | 2.6.1.2 | 1328332.3.1478.peg | -
G1PT: ATP:L-glutamate 1-phosphotransferase | ATP + L-glutamate + H+ <=> ADP + L-Glutamyl 1-phosphate | cytosol | - | L096_RS0116435 or WP_000111274.1 | -
GLNS: Glutamine Synthetase | ATP + L-glutamate + Ammonium => ADP + L-glutamine + H+ + phosphate | cytosol | 6.3.1.2 | 1328332.3.81_18.peg | -
GLUN: glutaminase | L-glutamine + H2O => L-glutamate + Ammonium | cytosol | 1.4.1.13, 1.4.7.1, 3.5.1.2, 3.5.1.38, 4.3.3.6, 6.3.4.2, 6.3.5.2, 6.3.5.4, 6.3.5.5 | 1328332.3.1962.peg | -
GLUDC: Glutamate Decarboxylase | L-glutamate + H+ => 4-Aminobutanoate + CO2 | cytosol | 4.1.1.15 | WP_001278580.1 or WP_000978694.1 | -
ABTA: 4-aminobutyrate transaminase | 4-Aminobutanoate + 2-Oxoglutarate => L-glutamate + Succinic semialdehyde | cytosol | 2.6.1.19 | L096_RS0117895 | -
GLUDy: glutamate dehydrogenase (NADP) | L-glutamate + H2O + NADP+ <=> 2-Oxoglutarate + H+ + NADPH + Ammonium | cytosol | 1.4.1.4 | 1328332.3.1270_8.peg | -
GLUOX: L-Glutamate:NADP+ oxidoreductase (transaminating) | 2 L-glutamate + NADP+ <=> 2-Oxoglutarate + L-glutamine + H+ + NADPH | cytosol | 1.4.1.13 | L096_RS0115110 and (L096_RS0119665 or L096_RS0100140 or L096_RS0115105) | -
GLUSx: glutamate synthase (NADH2) | 2-Oxoglutarate + L-glutamine + H+ + NADH => 2 L-glutamate + NAD+ | cytosol | 1.4.1.13 | 1328332.3.3046_2.peg or 1328332.3.3047_1.peg or 1328332.3.3966_2.peg | -
P5CD: 1-pyrroline-5-carboxylate dehydrogenase | 1-Pyrroline-5-carboxylate + 2 H2O + NAD+ => L-glutamate + H+ + NADH | cytosol | 1.5.1.12 | L096_RS0120930 | -
PUTA3: 1-pyrroline-5-carboxylate dehydrogenase | L-Glutamate 5-semialdehyde + H2O + NAD+ => L-glutamate + 2 H+ + NADH | cytosol | 1.5.1.12 | L096_RS0120930 | -

Genes: L096_RS0117895, 1328332.3.1478.peg, L096_RS0116435, WP_000111274.1, 1328332.3.81_18.peg, WP_001278580.1, WP_000978694.1, 1328332.3.1270_8.peg, L096_RS0100085, 1328332.3.1962.peg, L096_RS0115110, L096_RS0119665, L096_RS0100140, L096_RS0115105, 1328332.3.1434.peg, 1328332.3.3046_2.peg, 1328332.3.3047_1.peg, 1328332.3.3966_2.peg, L096_RS0120930